Folate Metabolism in an organism or community that the file does not name
Subsystem of SRR9206144.asm1 (Gibbons-Lab/2021_microbiome_course_data), a genome-scale metabolic model of an organism or community that the file does not name. It holds 19 reactions and 20 genes.
The model file names no subsystems; reactions are grouped by the subsystem or pathway that their identifiers have in BiGG, VMH, KEGG or MetaCyc, so a group may be only a fragment of its pathway.

1. Alkaline phosphatase  Dihydroneopterin, EC 3.1.3.1
   2-Amino-4-hydroxy-6-(erythro-1,2,3-trihydroxypropyl)dihydropteridine triphosphate + 3 H2O -> Dihydroneopterin + 2 H+ + 3 Phosphate  (cytosol)
   Genes: k141_63_12
   KEGG R04620; MetaNetX MNXR139295

2. Folate reductase, EC 1.5.1.3
   Folate + NADPH + H+ -> 7,8-Dihydrofolate + NADP+  (cytosol)
   Genes: k141_60_136
   Rhea 31103, 31104; KEGG R02236; MetaNetX MNXR97400

3. Formimidoyltransferase cyclodeaminase reversible, EC 4.3.1.4
   5-Formiminotetrahydrofolate + 2 H+ -> 5,10-Methenyltetrahydrofolate + Ammonium  (cytosol)
   Genes: k141_111_20
   Rhea 22736, 22737; KEGG R02302; MetaNetX MNXR99667

4. Methenyltetrahydrofolate cyclohydrolase, EC 1.5.1.15, 3.5.4.9
   H2O + 5,10-Methenyltetrahydrofolate <-> 10-Formyltetrahydrofolate + H+  (cytosol)
   Genes: k141_111_18 or k141_130_59 or k141_65_110
   Rhea 23700, 23701; KEGG R01655; MetaNetX MNXR101748

5. Formyltetrahydrofolate deformylase, EC 3.5.1.10
   10-Formyltetrahydrofolate + H2O -> Formate + H+ + 5,6,7,8-Tetrahydrofolate  (cytosol)
   Genes: k141_67_28
   Rhea 19833, 19834; KEGG R00944; MetaNetX MNXR99669

6. Formate-tetrahydrofolate ligase, EC 6.3.4.3
   ATP + Formate + 5,6,7,8-Tetrahydrofolate -> 10-Formyltetrahydrofolate + ADP + Phosphate  (cytosol)
   Genes: k141_130_59 or k141_65_110
   Rhea 20221, 20222; KEGG R00943; MetaNetX MNXR99672

7. Glycine Cleavage System, EC 1.4.4.2, 1.8.1.4, 2.1.2.10
   Glycine + NAD+ + 5,6,7,8-Tetrahydrofolate -> CO2 + 5,10-Methylenetetrahydrofolate + NADH + Ammonium  (cytosol)
   Genes: k141_26_56 or (k141_112_41 and k141_123_99 and k141_127_75 and k141_26_56)
   Rhea 27758, 27759; KEGG R01221; MetaNetX MNXR100330

8. Methylenetetrahydrofolate dehydrogenase (NADP), EC 1.5.1.5
   5,10-Methylenetetrahydrofolate + NADP+ <-> 5,10-Methenyltetrahydrofolate + NADPH  (cytosol)
   Genes: k141_130_59 or k141_65_110
   Rhea 22812, 22813; KEGG R01220; MetaNetX MNXR101749

9. Methenyltetrahydrofolate cyclohydrolase, EC 1.5.1.15, 3.5.4.9
   H2O + 5,10-Methenyltetrahydrofolate -> 10-Formyltetrahydrofolate + H+  (cytosol)
   Genes: k141_65_110
   Rhea 23700, 23701; KEGG R01655; MetaNetX MNXR101748

10. Tetrahydrofolate aminomethyltransferase, EC 2.1.2.10
   H2O + 5,10-Methenyltetrahydrofolate -> 5-Formyltetrahydrofolate + H+  (cytosol)
   Genes: k141_130_58
   Rhea 34767, 34768; KEGG R02300; MetaNetX MNXR99614

11. Aminomethyltransferase, EC 2.1.2.10
   5-Formyltetrahydrofolate + H+ -> H2O + 5,10-Methenyltetrahydrofolate  (cytosol)
   Genes: k141_112_41
   Rhea 34767, 34768; KEGG R02300; MetaNetX MNXR99614

12. 5 formethyltetrahydrofolate cyclo ligase, EC 6.3.3.2
   5-Formyltetrahydrofolate + ATP -> ADP + 5,10-Methenyltetrahydrofolate + Phosphate  (cytosol)
   Genes: k141_128_17
   Rhea 10488, 10489; KEGG R02301; MetaNetX MNXR99668

13. 5-Formyltetrahydrofolate, EC 2.1.2.5
   5-Formyltetrahydrofolate + L-Glutamate -> N-Formyl-L-glutamate + 5,6,7,8-Tetrahydrofolate  (cytosol)
   Genes: k141_111_20
   Rhea 23240, 23241; KEGG R03189; MetaNetX MNXR100282

14. Methylenetetrahydrofolate dehydrogenase  NAD, EC 1.5.1.15
   5,10-Methylenetetrahydrofolate + NAD+ -> 5,10-Methenyltetrahydrofolate + NADH  (cytosol)
   Genes: k141_65_110 or k141_70_25
   Rhea 22892, 22893; KEGG R01218; MetaNetX MNXR101750

15. 5,10-methylenetetrahydrofolate reductase (NADH), EC 1.5.1.20
   2 H+ + 5,10-Methylenetetrahydrofolate + NADH -> 5-Methyltetrahydrofolate + NAD+  (cytosol)
   Genes: k141_75_30
   Rhea 19821, 19822; KEGG R07168; MetaNetX MNXR101751

16. 5 10 methylenetetrahydrofolatereductase  NADPH, EC 1.5.1.20
   2 H+ + 5,10-Methylenetetrahydrofolate + NADPH -> 5-Methyltetrahydrofolate + NADP+  (cytosol)
   Genes: k141_52_13 or k141_75_30
   Rhea 19817, 19818; KEGG R01224; MetaNetX MNXR101752

17. Glycolaldehyde dehydrogenase, EC 1.2.1.21
   Glycolaldehyde + H2O + NAD+ -> Glycolate + 2 H+ + NADH  (cytosol)
   Genes: k141_41_13
   Rhea 20001, 20002; KEGG R01333; MetaNetX MNXR100060

18. 2-amino-4-hydroxy-6-hydroxymethyldihydropteridine diphosphokinase
   2 Amino 4 hydroxy 6 hydroxymethyl 7 8 dihydropteridine + ATP -> 2 Amino 4 hydroxy 6 hydroxymethyl 7 8 dihydropteridine diphosphate + AMP + H+  (cytosol)
   Genes: k141_127_100 or k141_32_54 or k141_63_47
   MetaNetX MNXR138523

19. Dihydropteroate synthase, EC 2.5.1.15
   2 Amino 4 hydroxy 6 hydroxymethyl 7 8 dihydropteridine diphosphate + 4-Aminobenzoate -> Dihydropteroate + Diphosphate  (cytosol)
   Genes: k141_63_47
   MetaNetX MNXR143108

Genes: k141_63_12, k141_63_47, k141_60_136, k141_112_41, k141_111_20, k141_128_17, k141_67_28, k141_130_59, k141_65_110, k141_41_13, k141_26_56, k141_123_99, k141_127_75, k141_127_100, k141_32_54, k141_111_18, k141_70_25, k141_75_30, k141_52_13, k141_130_58